One subsystem of AGORA2 Lactococcus garvieae UNIUD074, a genome-scale metabolic model of Lactococcus garvieae UNIUD074, version 2.01: 165 reactions and 50 genes (part 2 of 2).
Reactions are grouped by the subsystem they have in other AGORA2 strains.

- CDP-1,2-diisopentadecanoylglycerol (13-methyl-tetradecanoyl, iso-C15) + Glycerol 3-phosphate → CMP + proton + Phosphatidylglycerophosphate (13-methyltetradecanoyl, iso-C15) in the cytoplasm. isopentadecanoyl-CDPdiacylglycerolsn-glycerol-3-phosphate 3-phosphatidyltransferase (EC 2.7.8.5), encoded by GEQ_RS0101950 or pgsA [WP_003133372.1]. MetaNetX MNXR28719.
- Glycerol 3-phosphate + proton + fa6coa,Iso-C16:0 CoA Isohexadecanoyl-CoA → 1-isohexadecanoyl-sn-glycerol 3-phosphate (14-methyl-pentadecanoyl, iso-C16) + Coenzyme A in the cytoplasm. isohexadecanoyl-glycerol-3-phosphate O-acyltransferase (EC 2.3.1.15), encoded by plsY [WP_004258285.1] or (GEQ_RS0110165 and GEQ_RS0100680). MetaNetX MNXR28667.
- 1-isohexadecanoyl-sn-glycerol 3-phosphate (14-methyl-pentadecanoyl, iso-C16) + fa6coa,Iso-C16:0 CoA Isohexadecanoyl-CoA → Coenzyme A + proton + 1,2-diisohexadecanoyl-sn-glycerol 3-phosphate (14-methyl-pentadecanoyl, iso-C16) in the cytoplasm. isohexadecanoyl-1-acylglycerol-3-phosphate O-acyltransferase (EC 2.3.1.51), encoded by GEQ_RS0110060 or WP_003133617.1. MetaNetX MNXR28676.
- CTP + proton + 1,2-diisohexadecanoyl-sn-glycerol 3-phosphate (14-methyl-pentadecanoyl, iso-C16) → CDP-1,2-diisohexadecanoylglycerol (14-methyl-pentadecanoyl, iso-C16) + Diphosphate in the cytoplasm. isohexadecanoyl-phosphatidate cytidylyltransferase (EC 2.7.7.41), encoded by GEQ_RS0101050 or I6G86_RS02690 [WP_003133509.1]. MetaNetX MNXR80506.
- CDP-1,2-diisohexadecanoylglycerol (14-methyl-pentadecanoyl, iso-C16) + Glycerol 3-phosphate → CMP + proton + Phosphatidylglycerophosphate (14-methylpentadecanoyl, iso-C16) in the cytoplasm. isohexadecanoyl-CDPdiacylglycerolsn-glycerol-3-phosphate 3-phosphatidyltransferase (EC 2.7.8.5), encoded by GEQ_RS0101950 or pgsA [WP_003133372.1]. MetaNetX MNXR28721.
- Glycerol 3-phosphate + fa11coa, Iso-C17:0 CoA Isoheptadecanoyl-CoA → 1-isoheptadecanoyl-sn-glycerol 3-phosphate (15-methyl-hexadecanoyl, iso-C17) + Coenzyme A in the cytoplasm. isoheptadecanoyl-glycerol-3-phosphate O-acyltransferase (EC 2.3.1.15), encoded by plsY [WP_004258285.1] or (GEQ_RS0110165 and GEQ_RS0100680). MetaNetX MNXR28662.
- 1-isoheptadecanoyl-sn-glycerol 3-phosphate (15-methyl-hexadecanoyl, iso-C17) + fa11coa, Iso-C17:0 CoA Isoheptadecanoyl-CoA → Coenzyme A + 1,2-diisoheptadecanoyl-sn-glycerol 3-phosphate (15-methyl-hexadecanoyl, iso-C17) in the cytoplasm. isoheptadecanoyl-1-acylglycerol-3-phosphate O-acyltransferase (EC 2.3.1.51), encoded by WP_003133617.1 or GEQ_RS0110060. MetaNetX MNXR28672.
- CTP + proton + 1,2-diisoheptadecanoyl-sn-glycerol 3-phosphate (15-methyl-hexadecanoyl, iso-C17) → CDP-1,2-diisoheptadecanoylglycerol (15-methyl-hexadecanoyl, iso-C17) + Diphosphate in the cytoplasm. isoheptadecanoyl-phosphatidate cytidylyltransferase (EC 2.7.7.41), encoded by I6G86_RS02690 [WP_003133509.1] or GEQ_RS0101050. MetaNetX MNXR80501.
- CDP-1,2-diisoheptadecanoylglycerol (15-methyl-hexadecanoyl, iso-C17) + Glycerol 3-phosphate → CMP + proton + Phosphatidylglycerophosphate (15-methyl-hexadecanoyl, iso-C17) in the cytoplasm. isoheptadecanoyl-CDPdiacylglycerolsn-glycerol-3-phosphate 3-phosphatidyltransferase (EC 2.7.8.5), encoded by pgsA [WP_003133372.1] or GEQ_RS0101950. MetaNetX MNXR28716.
- Water + Phosphatidylglycerophosphate (15-methyl-hexadecanoyl, iso-C17) → Phosphatidylglycerol (15-methyl-hexadecanoyl, iso-C17) + hydrogenphosphate in the cytoplasm. isoheptadecanoyl-Phosphatidylglycerophosphate phosphohydrolase (EC 3.1.3.27), no gene assigned. MetaNetX MNXR28722.
- CDP-1,2-diisoheptadecanoylglycerol (15-methyl-hexadecanoyl, iso-C17) + L-serine → CMP + proton + Phosphatidylserine (15-methyl-hexadecanoyl, iso-C17) in the cytoplasm. isoheptadecanoyl-CDPdiacylglycerol-serine O-phosphatidyltransferase (EC 2.7.8.8), no gene assigned. MetaNetX MNXR28683.
- proton + Phosphatidylserine (15-methyl-hexadecanoyl, iso-C17) → Carbon dioxide + Phosphatidylethanolamine (15-methyl-hexadecanoyl, iso-C17) in the cytoplasm. isoheptadecanoyl-phosphatidylserine decarboxylase (EC 4.1.1.65), no gene assigned. MetaNetX MNXR28689.
- CTP + Glycerol 3-phosphate + proton → CDPglycerol + Diphosphate in the cytoplasm. glycerol-3-phosphate cytidylyltransferase (EC 2.7.7.39), encoded by WP_003133708.1 or GEQ_RS0109725. MetaNetX MNXR99874.
- Glycerol 3-phosphate + Nicotinamide adenine dinucleotide ⇌ Dihydroxyacetone phosphate + proton + Nicotinamide adenine dinucleotide - reduced in the cytoplasm. Glycerol-3-Phosphate Dehydrogenase (NAD) (EC 1.1.1.94), encoded by GEQ_RS0100505 or GEQ_RS0100505. MetaNetX MNXR2438.
- Dihydroxyacetone phosphate + Water → glycerone + hydrogenphosphate in the cytoplasm. Alkaline Phosphatase (EC 3.1.3.1), encoded by WP_017371203.1. MetaNetX MNXR662.
- Glycerol 3-phosphate + Nicotinamide adenine dinucleotide phosphate → Dihydroxyacetone phosphate + proton + Nicotinamide adenine dinucleotide phosphate - reduced in the cytoplasm. glycerol-3-phosphate dehydrogenase (NADP) (EC 1.1.1.94), encoded by GEQ_RS0100505 or GEQ_RS0100505. Rhea 11099; KEGG R00844; MetaNetX MNXR99877.
- Glycerol 3-phosphate + Ubiquinone-8 → Dihydroxyacetone phosphate + Ubiquinol-8 in the cytoplasm. glycerol-3-phosphate dehydrogenase (ubiquinone-8) (EC 1.1.99.5), encoded by WP_004258393.1. MetaNetX MNXR69074.
- Glycerol 3-phosphate + Menaquinone 8 → Dihydroxyacetone phosphate + Menaquinol 8 in the cytoplasm. glycerol-3-phosphate dehydrogenase (menaquinone-8) (EC 1.1.99.5), encoded by GEQ_RS0104505. MetaNetX MNXR26706.
- 2-Demethylmenaquinone 8 + Glycerol 3-phosphate → 2-Demethylmenaquinol 8 + Dihydroxyacetone phosphate in the cytoplasm. glycerol-3-phosphate dehydrogenase (demethylmenaquinone-8) (EC 1.1.99.5), encoded by GEQ_RS0104505. MetaNetX MNXR69075.
- Flavin adenine dinucleotide oxidized + Glycerol 3-phosphate → Dihydroxyacetone phosphate + Flavin adenine dinucleotide reduced in the cytoplasm. glycerol 3 phosphate dehydrogenase FAD (EC 1.1.5.3), encoded by GEQ_RS0104505 or WP_004258393.1. MetaNetX MNXR82937.
- Glycerol 3-phosphate + O2 → Dihydroxyacetone phosphate + Hydrogen peroxide in the cytoplasm. glycerol 3 phosphate oxidase (EC 1.1.3.21), encoded by WP_019299248.1. MetaNetX MNXR14674.
- Glycerophosphodiester + Water ⇌ Glycerol 3-phosphate + proton + alcohol in the cytoplasm. Glycerophosphodiester glycerophosphohydrolase, encoded by WP_003133592.1.
- CDP-1,2-dioctadecanoylglycerol + L-serine → CMP + proton + phosphatidylserine (dioctadecanoyl, n-C18:0) in the cytoplasm. Phosphatidylserine syntase (n-C18:0) (EC 2.7.8.8), no gene assigned. MetaNetX MNXR69817.
- proton + phosphatidylserine (dioctadecanoyl, n-C18:0) → Carbon dioxide + phosphatidylethanolamine (dioctadecanoyl, n-C18:0) in the cytoplasm. Phosphatidylserine decarboxylase (n-C18:0) (EC 4.1.1.65), no gene assigned. MetaNetX MNXR69806.
- N-Acyl-L-amino acid + Water ⇌ R total + proton + L-2-Amino acid in the cytoplasm. N-Acyl-L-amino-acid amidohydrolase, encoded by WP_019299271.1.
- CTP + D-Fructose 6-phosphate ⇌ CDP + D-Fructose 1,6-bisphosphate + proton in the cytoplasm. CTP:D-fructose-6-phosphate 1-phosphotransferase, encoded by GEQ_RS0105745 or GEQ_RS0102215.
- 1,2-Diacyl-sn-glycerol (didodecanoyl, n-C12:0) + ATP → ADP + proton + 1,2-didodecanoyl-sn-glycerol 3-phosphate in the cytoplasm. diacylglycerol kinase (n-C12:0) (EC 2.7.1.107), encoded by WP_003133941.1 or WP_004257867.1 or WP_019299244.1 or GEQ_RS0104440. MetaNetX MNXR94179.
- 1,2-Diacyl-sn-glycerol (ditetradecanoyl, n-C14:0) + ATP → ADP + proton + 1,2-ditetradecanoyl-sn-glycerol 3-phosphate in the cytoplasm. diacylglycerol kinase (n-C14:0) (EC 2.7.1.107), encoded by WP_003133941.1 or WP_004257867.1 or WP_019299244.1 or GEQ_RS0104440. MetaNetX MNXR94180.
- 1,2-Diacyl-sn-glycerol (ditetradec-7-enoyl, n-C14:1) + ATP → ADP + proton + 1,2-ditetradec-7-enoyl-sn-glycerol 3-phosphate in the cytoplasm. diacylglycerol kinase (n-C14:1) (EC 2.7.1.107), encoded by WP_004257867.1 or WP_003133941.1 or GEQ_RS0104440 or WP_019299244.1. MetaNetX MNXR94181.
- 1,2-Diacyl-sn-glycerol (dihexadecanoyl, n-C16:0) + ATP → ADP + proton + 1,2-dihexadecanoyl-sn-glycerol 3-phosphate in the cytoplasm. diacylglycerol kinase (n-C16:0) (EC 2.7.1.107), encoded by WP_003133941.1 or WP_004257867.1 or WP_019299244.1 or GEQ_RS0104440. MetaNetX MNXR82117.
- 1,2-Diacyl-sn-glycerol (dihexadec-9-enoyl, n-C16:1) + ATP → ADP + proton + 1,2-dihexadec-9-enoyl-sn-glycerol 3-phosphate in the cytoplasm. diacylglycerol kinase (n-C16:1) (EC 2.7.1.107), encoded by WP_019299244.1 or GEQ_RS0104440 or WP_003133941.1 or WP_004257867.1. MetaNetX MNXR94182.
- 1,2-Diacyl-sn-glycerol (dioctadecanoyl, n-C18:0) + ATP → ADP + proton + 1,2-dioctadecanoyl-sn-glycerol 3-phosphate in the cytoplasm. diacylglycerol kinase (n-C18:0) (EC 2.7.1.107), encoded by WP_003133941.1 or WP_004257867.1 or GEQ_RS0104440 or WP_019299244.1. MetaNetX MNXR94183.
- 1,2-Diacyl-sn-glycerol (dioctadec-11-enoyl, n-C18:1) + ATP → ADP + proton + 1,2-dioctadec-11-enoyl-sn-glycerol 3-phosphate in the cytoplasm. diacylglycerol kinase (n-C18:1) (EC 2.7.1.107), encoded by GEQ_RS0104440 or WP_019299244.1 or WP_003133941.1 or WP_004257867.1. MetaNetX MNXR94184.
- (2-Aminoethyl)phosphonate + CTP + proton → CMP-2-aminoethylphosphonate + Diphosphate in the cytoplasm. Ethanolamine-Phosphate Cytidylyltransferase (EC 2.7.7.14), encoded by GEQ_RS0104610 or GEQ_RS0104245.
- Glycerol 1,2-cyclic phosphate + Water ⇌ DL-Glyceryl 1-phosphate in the cytoplasm. Glycerol 1,2-cyclic phosphate 2-glycerophosphohydrolase, encoded by WP_003133592.1.
- sn-Glycero-3-phosphocholine + Water → Choline + Glycerol 3-phosphate + proton in the cytoplasm. Glycerophosphodiester Phosphodiesterase (Glycerophosphocholine) (EC 3.1.4.2, 3.1.4.46), encoded by GEQ_RS0106405 or WP_019299413.1 or GEQ_RS0110190 or WP_003133592.1. Rhea 16064; KEGG R01030; MetaNetX MNXR100410.
- Choline + Nicotinamide adenine dinucleotide phosphate ⇌ betaine aldehyde + proton + Nicotinamide adenine dinucleotide phosphate - reduced in the cytoplasm. Choline dehydrogenase (NADP), encoded by GEQ_RS0104000 or WP_003133786.1 or GEQ_RS0105365 or WP_035000444.1.
- ATP + Choline → ADP + choline phosphate(1-) + proton in the cytoplasm. Choline Kinase (EC 2.7.1.32), encoded by GEQ_RS0108995 or WP_003133908.1. Rhea 12840; KEGG R01021; MetaNetX MNXR96702.
- 1,2-Dianteisoheptadecanoyl-sn-glycerol + ATP → ADP + proton + 1,2-dianteisoheptadecanoyl-sn-glycerol 3-phosphate (14-methyl-hexadecanoyl, anteiso-C17) in the cytoplasm. anteisoheptadecanoyl-Diacylglycerol kinase (EC 2.7.1.107), encoded by GEQ_RS0104440 or WP_019299244.1 or WP_003133941.1 or WP_004257867.1. MetaNetX MNXR28711.
- 1,2-Dianteisopentadecanoyl-sn-glycerol + ATP → ADP + proton + 1,2-dianteisopentadecanoyl-sn-glycerol 3-phosphate (12-methyl-tetradecanoyl, anteiso-C15) in the cytoplasm. anteisopentadecanoyl-Diacylglycerol kinase (EC 2.7.1.107), encoded by WP_004257867.1 or WP_003133941.1 or GEQ_RS0104440 or WP_019299244.1. MetaNetX MNXR28714.
- 1,2-Diisoheptadecanoyl-sn-glycerol + ATP → ADP + proton + 1,2-diisoheptadecanoyl-sn-glycerol 3-phosphate (15-methyl-hexadecanoyl, iso-C17) in the cytoplasm. isoheptadecanoyl-Diacylglycerol kinase (EC 2.7.1.107), encoded by WP_004257867.1 or WP_003133941.1 or GEQ_RS0104440 or WP_019299244.1. MetaNetX MNXR28710.
- 1,2-Diisohexadecanoyl-sn-glycerol + ATP → ADP + proton + 1,2-diisohexadecanoyl-sn-glycerol 3-phosphate (14-methyl-pentadecanoyl, iso-C16) in the cytoplasm. isohexadecanoyl-Diacylglycerol kinase (EC 2.7.1.107), encoded by WP_019299244.1 or GEQ_RS0104440 or WP_004257867.1 or WP_003133941.1. MetaNetX MNXR28715.
- 1,2-Diisopentadecanoyl-sn-glycerol + ATP → ADP + proton + 1,2-diisopentadecanoyl-sn-glycerol 3-phosphate (13-methyl-tetradecanoyl, iso-C15) in the cytoplasm. isopentadecanoyl-Diacylglycerol kinase (EC 2.7.1.107), encoded by WP_004257867.1 or WP_003133941.1 or WP_019299244.1 or GEQ_RS0104440. MetaNetX MNXR28713.
- 1,2-Diisotetradecanoyl-sn-glycerol + ATP → ADP + proton + 1,2-diisotetradecanoyl-sn-glycerol 3-phosphate (12-methyl-tridecanoyl, iso-C14) in the cytoplasm. isotetradecanoyl-Diacylglycerol kinase (EC 2.7.1.107), encoded by WP_003133941.1 or WP_004257867.1 or GEQ_RS0104440 or WP_019299244.1. MetaNetX MNXR28712.
- 2-Acyl-Sn-Glycero-3-Phosphocholine ⇌ lysophosphatidylcholine in the cytoplasm. Lysolecithin 2,3-acylmutase, encoded by GEQ_RS0103265 or WP_003133947.1.
- 1-Acyl-sn-glycero-3-phosphoethanolamine (n-C12:0) + Water → laurate + sn-Glycero-3-phosphoethanolamine + proton in the cytoplasm. Lysophospholipase L1 (2-acylglycerophosphoethanolamine, n-C12:0) (EC 3.1.1.5), encoded by GEQ_RS0109320. MetaNetX MNXR94194.
- sn-Glycero-3-phosphoethanolamine + Water → Ethanolamine + Glycerol 3-phosphate + proton in the cytoplasm. Glycerophosphodiester phosphodiesterase (Glycerophosphoethanolamine) (EC 3.1.4.46), encoded by GEQ_RS0106405 or GEQ_RS0110190 or WP_019299413.1 or WP_003133592.1. MetaNetX MNXR2803.
- 1-Acyl-sn-glycero-3-phosphoethanolamine (n-C14:0) + Water → sn-Glycero-3-phosphoethanolamine + proton + tetradecanoate (n-C14:0) in the cytoplasm. Lysophospholipase L1 (2-acylglycerophosphoethanolamine, n-C14:0) (EC 3.1.1.5), encoded by GEQ_RS0109320. MetaNetX MNXR3277.
- 1-Acyl-sn-glycero-3-phosphoethanolamine (n-C14:1) + Water → sn-Glycero-3-phosphoethanolamine + proton + tetradecenoate (n-C14:1) in the cytoplasm. Lysophospholipase L1 (2-acylglycerophosphoethanolamine, n-C14:1) (EC 3.1.1.5), encoded by GEQ_RS0109320. MetaNetX MNXR94195.
- 1-Acyl-sn-glycero-3-phosphoethanolamine (n-C16:0) + Water → sn-Glycero-3-phosphoethanolamine + proton + Hexadecanoate (n-C16:0) in the cytoplasm. Lysophospholipase L1 (2-acylglycerophosphoethanolamine, n-C16:0) (EC 3.1.1.5), encoded by GEQ_RS0109320. MetaNetX MNXR3279.
- 1-Acyl-sn-glycero-3-phosphoethanolamine (n-C16:1) + Water → sn-Glycero-3-phosphoethanolamine + proton + Hexadecenoate (n-C16:1) in the cytoplasm. Lysophospholipase L1 (2-acylglycerophosphoethanolamine, n-C16:1) (EC 3.1.1.5), encoded by GEQ_RS0109320. MetaNetX MNXR94196.
- 1-Acyl-sn-glycero-3-phosphoethanolamine (n-C18:0) + Water → sn-Glycero-3-phosphoethanolamine + proton + octadecanoate (n-C18:0) in the cytoplasm. Lysophospholipase L1 (2-acylglycerophosphoethanolamine, n-C18:0) (EC 3.1.1.5), encoded by GEQ_RS0109320. MetaNetX MNXR80382.
- 1-Acyl-sn-glycero-3-phosphoethanolamine (n-C18:1) + Water → sn-Glycero-3-phosphoethanolamine + proton + octadecenoate (n-C18:1) in the cytoplasm. Lysophospholipase L1 (2-acylglycerophosphoethanolamine, n-C18:1) (EC 3.1.1.5), encoded by GEQ_RS0109320. MetaNetX MNXR80383.
- 1-Acyl-sn-glycero-3-phosphoglycerol (n-C12:0) + Water → laurate + Glycerophosphoglycerol + proton in the cytoplasm. Lysophospholipase L1 (2-acylglycerophosphoglycerol, n-C12:0) (EC 3.1.1.5), encoded by GEQ_RS0109320. MetaNetX MNXR94197.
- Glycerophosphoglycerol + Water → Glycerol 3-phosphate + Glycerol + proton in the cytoplasm. Glycerophosphodiester phosphodiesterase (Glycerophosphoglycerol) (EC 3.1.4.46), encoded by WP_019299413.1 or GEQ_RS0110190 or GEQ_RS0106405. MetaNetX MNXR69183.
- 1-Acyl-sn-glycero-3-phosphoglycerol (n-C14:0) + Water → Glycerophosphoglycerol + proton + tetradecanoate (n-C14:0) in the cytoplasm. Lysophospholipase L1 (2-acylglycerophosphoglycerol, n-C14:0) (EC 3.1.1.5), encoded by GEQ_RS0109320. MetaNetX MNXR94198.
- 1-Acyl-sn-glycero-3-phosphoglycerol (n-C14:1) + Water → Glycerophosphoglycerol + proton + tetradecenoate (n-C14:1) in the cytoplasm. Lysophospholipase L1 (2-acylglycerophosphoglycerol, n-C14:1) (EC 3.1.1.5), encoded by GEQ_RS0109320. MetaNetX MNXR94199.
- 1-Acyl-sn-glycero-3-phosphoglycerol (n-C16:0) + Water → Glycerophosphoglycerol + proton + Hexadecanoate (n-C16:0) in the cytoplasm. Lysophospholipase L1 (2-acylglycerophosphoglycerol, n-C16:0) (EC 3.1.1.5), encoded by GEQ_RS0109320. MetaNetX MNXR94200.
- 1-Acyl-sn-glycero-3-phosphoglycerol (n-C16:1) + Water → Glycerophosphoglycerol + proton + Hexadecenoate (n-C16:1) in the cytoplasm. Lysophospholipase L1 (2-acylglycerophosphoglycerol, n-C16:1) (EC 3.1.1.5), encoded by GEQ_RS0109320. MetaNetX MNXR94201.
- 1-Acyl-sn-glycero-3-phosphoglycerol (n-C18:0) + Water → Glycerophosphoglycerol + proton + octadecanoate (n-C18:0) in the cytoplasm. Lysophospholipase L1 (2-acylglycerophosphoglycerol, n-C18:0) (EC 3.1.1.5), encoded by GEQ_RS0109320. MetaNetX MNXR94202.
- 1-Acyl-sn-glycero-3-phosphoglycerol (n-C18:1) + Water → Glycerophosphoglycerol + proton + octadecenoate (n-C18:1) in the cytoplasm. Lysophospholipase L1 (2-acylglycerophosphoglycerol, n-C18:1) (EC 3.1.1.5), encoded by GEQ_RS0109320. MetaNetX MNXR69346.
- 2-dodecanoyl-sn-glycerol 3-phosphate + Water → laurate + Glycerol 3-phosphate + 2 proton in the cytoplasm. Lysophospholipase L2 (2-acylglycerophosphotidate, n-C12:0) (EC 3.1.1.5), encoded by GEQ_RS0109320. MetaNetX MNXR69347.
- 2-tetradecanoyl-sn-glycerol 3-phosphate + Water → Glycerol 3-phosphate + 2 proton + tetradecanoate (n-C14:0) in the cytoplasm. Lysophospholipase L2 (2-acylglycerophosphotidate, n-C14:0) (EC 3.1.1.5), encoded by GEQ_RS0109320. MetaNetX MNXR69348.
- 2-tetradec-7-enoyl-sn-glycerol 3-phosphate + Water → Glycerol 3-phosphate + 2 proton + tetradecenoate (n-C14:1) in the cytoplasm. Lysophospholipase L2 (2-acylglycerophosphotidate, n-C14:1) (EC 3.1.1.5), encoded by GEQ_RS0109320. MetaNetX MNXR69349.
- 2-hexadecanoyl-sn-glycerol 3-phosphate + Water → Glycerol 3-phosphate + 2 proton + Hexadecanoate (n-C16:0) in the cytoplasm. Lysophospholipase L2 (2-acylglycerophosphotidate, n-C16:0) (EC 3.1.1.5), encoded by GEQ_RS0109320. MetaNetX MNXR83224.
- 2-hexadec-9-enoyl-sn-glycerol 3-phosphate + Water → Glycerol 3-phosphate + 2 proton + Hexadecenoate (n-C16:1) in the cytoplasm. Lysophospholipase L2 (2-acylglycerophosphotidate, n-C16:1) (EC 3.1.1.5), encoded by GEQ_RS0109320. MetaNetX MNXR80385.
- 2-octadecanoyl-sn-glycerol 3-phosphate + Water → Glycerol 3-phosphate + 2 proton + octadecanoate (n-C18:0) in the cytoplasm. Lysophospholipase L2 (2-acylglycerophosphotidate, n-C18:0) (EC 3.1.1.5), encoded by GEQ_RS0109320. MetaNetX MNXR83225.
- 2-octadec-11-enoyl-sn-glycerol 3-phosphate + Water → Glycerol 3-phosphate + 2 proton + octadecenoate (n-C18:1) in the cytoplasm. Lysophospholipase L2 (2-acylglycerophosphotidate, n-C18:1) (EC 3.1.1.5), encoded by GEQ_RS0109320. MetaNetX MNXR69352.
- 2-Acyl-sn-glycero-3-phosphoethanolamine (n-C12:0) + Water → laurate + sn-Glycero-3-phosphoethanolamine + proton in the cytoplasm. Lysophospholipase L2 (2-acylglycerophosphoethanolamine, n-C12:0) (EC 3.1.1.5), encoded by GEQ_RS0109320. MetaNetX MNXR94217.
- 2-Acyl-sn-glycero-3-phosphoethanolamine (n-C14:0) + Water → sn-Glycero-3-phosphoethanolamine + proton + tetradecanoate (n-C14:0) in the cytoplasm. Lysophospholipase L2 (2-acylglycerophosphoethanolamine, n-C14:0) (EC 3.1.1.5), encoded by GEQ_RS0109320. MetaNetX MNXR3312.
- 2-Acyl-sn-glycero-3-phosphoethanolamine (n-C14:1) + Water → sn-Glycero-3-phosphoethanolamine + proton + tetradecenoate (n-C14:1) in the cytoplasm. Lysophospholipase L2 (2-acylglycerophosphoethanolamine, n-C14:1) (EC 3.1.1.5), encoded by GEQ_RS0109320. MetaNetX MNXR94218.
- 2-Acyl-sn-glycero-3-phosphoethanolamine (n-C16:0) + Water → sn-Glycero-3-phosphoethanolamine + proton + Hexadecanoate (n-C16:0) in the cytoplasm. Lysophospholipase L2 (2-acylglycerophosphoethanolamine, n-C16:0) (EC 3.1.1.5), encoded by GEQ_RS0109320. MetaNetX MNXR69370.
- 2-Acyl-sn-glycero-3-phosphoethanolamine (n-C16:1) + Water → sn-Glycero-3-phosphoethanolamine + proton + Hexadecenoate (n-C16:1) in the cytoplasm. Lysophospholipase L2 (2-acylglycerophosphoethanolamine, n-C16:1) (EC 3.1.1.5), encoded by GEQ_RS0109320. MetaNetX MNXR94219.
- 2-Acyl-sn-glycero-3-phosphoethanolamine (n-C18:0) + Water → sn-Glycero-3-phosphoethanolamine + proton + octadecanoate (n-C18:0) in the cytoplasm. Lysophospholipase L2 (2-acylglycerophosphoethanolamine, n-C18:0) (EC 3.1.1.5), encoded by GEQ_RS0109320. MetaNetX MNXR69371.
- 2-Acyl-sn-glycero-3-phosphoethanolamine (n-C18:1) + Water → sn-Glycero-3-phosphoethanolamine + proton + octadecenoate (n-C18:1) in the cytoplasm. Lysophospholipase L2 (2-acylglycerophosphoethanolamine, n-C18:1) (EC 3.1.1.5), encoded by GEQ_RS0109320. MetaNetX MNXR94220.
- 2-Acyl-sn-glycero-3-phosphoglycerol (n-C12:0) + Water → laurate + Glycerophosphoglycerol + proton in the cytoplasm. Lysophospholipase L2 (2-acylglycerophosphoglycerol, n-C12:0) (EC 3.1.1.5), encoded by GEQ_RS0109320. MetaNetX MNXR94221.
- 2-Acyl-sn-glycero-3-phosphoglycerol (n-C14:0) + Water → Glycerophosphoglycerol + proton + tetradecanoate (n-C14:0) in the cytoplasm. Lysophospholipase L2 (2-acylglycerophosphoglycerol, n-C14:0) (EC 3.1.1.5), encoded by GEQ_RS0109320. MetaNetX MNXR94222.
- 2-Acyl-sn-glycero-3-phosphoglycerol (n-C14:1) + Water → Glycerophosphoglycerol + proton + tetradecenoate (n-C14:1) in the cytoplasm. Lysophospholipase L2 (2-acylglycerophosphoglycerol, n-C14:1) (EC 3.1.1.5), encoded by GEQ_RS0109320. MetaNetX MNXR94223.
- 2-Acyl-sn-glycero-3-phosphoglycerol (n-C16:0) + Water → Glycerophosphoglycerol + proton + Hexadecanoate (n-C16:0) in the cytoplasm. Lysophospholipase L2 (2-acylglycerophosphoglycerol, n-C16:0) (EC 3.1.1.5), encoded by GEQ_RS0109320. MetaNetX MNXR94224.
- 2-Acyl-sn-glycero-3-phosphoglycerol (n-C16:1) + Water → Glycerophosphoglycerol + proton + Hexadecenoate (n-C16:1) in the cytoplasm. Lysophospholipase L2 (2-acylglycerophosphoglycerol, n-C16:1) (EC 3.1.1.5), encoded by GEQ_RS0109320. MetaNetX MNXR94225.
- 2-Acyl-sn-glycero-3-phosphoglycerol (n-C18:0) + Water → Glycerophosphoglycerol + proton + octadecanoate (n-C18:0) in the cytoplasm. Lysophospholipase L2 (2-acylglycerophosphoglycerol, n-C18:0) (EC 3.1.1.5), encoded by GEQ_RS0109320. MetaNetX MNXR94226.
- 2-Acyl-sn-glycero-3-phosphoglycerol (n-C18:1) + Water → Glycerophosphoglycerol + proton + octadecenoate (n-C18:1) in the cytoplasm. Lysophospholipase L2 (2-acylglycerophosphoglycerol, n-C18:1) (EC 3.1.1.5), encoded by GEQ_RS0109320. MetaNetX MNXR94227.
- N-methylethanolaminium phosphate(1-) + CTP + proton ⇌ CDP-N-methylethanolamine + Diphosphate in the cytoplasm. CTP:N-methylethanolamine-phosphate cytidylyltransferase, encoded by GEQ_RS0106630 or WP_019299431.1.
- CTP + O-phosphonatoethanaminium(1-) + proton → CDP-ethanolamine(1-) + Diphosphate in the cytoplasm. Phosphoethanolamine Cytidyltransferase (EC 2.7.7.14), encoded by GEQ_RS0104245 or GEQ_RS0104610. Rhea 24595; KEGG R02038; MetaNetX MNXR102498.
- 1-alkyl 2-acylglycerol + CDP-ethanolamine(1-) + proton → 1-alkyl 2-acylglycerol 3-phosphoethanolamine + CMP + Water in the cytoplasm. Alkyl Acylglycerol Phosphoethanolamine Transferase, encoded by GEQ_RS0100275 or WP_019298890.1.

Subsystem: Glycerophospholipid metabolism